blankName (saracardoso/Metabolic_Models): Fructose and mannose metabolism
Organism: Homo sapiens
17 reactions and 27 genes.

- ATP + glyceraldehyde => ADP + GAP + H+ in the cytosol. MAR00454 (EC 2.7.1.28), no gene assigned. PMID 12125098. Closed in the default model.
- D-glucitol + NAD+ <=> fructose + H+ + NADH in the cytosol. MAR04315 (EC 1.1.1.14), encoded by SORD.
- ATP + fructose => ADP + fructose-6-phosphate + H+ in the cytosol. MAR04319 (EC 2.7.1.1), encoded by HKDC1 or HK1 or HK2 or HK3. PMID 16906315, 7061426, 7150652, 8717435. Closed in the default model.
- ATP + fructose-6-phosphate => ADP + fructose-2,6-bisphosphate + H+ in the cytosol. MAR04297 (EC 2.7.1.105), encoded by PFKFB4 or PFKFB2 or PFKFB1 or PFKFB3. PMID 7506254, 7688733. Closed in the default model.
- fructose-2,6-bisphosphate + H2O => fructose-6-phosphate + Pi in the cytosol. MAR04706 (EC 3.1.3.46, 3.1.3.11), encoded by TIGAR or DLX4 or PFKFB4 or PFKFB2 or PFKFB1 or PFKFB3. PMID 11245921, 12379646, 15170386, 15581487, 16316985, 2837207. Closed in the default model.
- fructose-6-phosphate <=> mannose-6-phosphate in the cytosol. MAR04383 (EC 5.3.1.8), encoded by MPI. PMID 10571009, 12231825, 15033941, 2085314, 7702210, 8381960.
- mannose-6-phosphate => mannose-1-phosphate in the cytosol. MAR04385 (EC 5.4.2.8), encoded by POLR3H or PMM1 or PMM2. PMID 10593562, 12889654, 15361947.
- GDP + H+ + mannose-1-phosphate => GDP-mannose + Pi in the cytosol. MAR04386 (EC 2.7.7.22, 2.7.7.13), encoded by GMPPA or RNF123 or GMPPB or AMIGO3. PMID 13876695.
- GDP-mannose => GDP-4-dehydro-6-deoxy-D-mannose + H2O in the cytosol. MAR04399 (EC 4.2.1.47), encoded by GMDS. PMID 9893952.
- GDP-4-dehydro-6-deoxy-D-mannose + H+ + NADH => GDP-L-fucose + NAD+ in the cytosol. MAR04400 (EC 1.1.1.271), encoded by GFUS. PMID 10410995, 2428310, 9603974.
- GDP-L-fucose + PPi <=> GTP + H+ + L-fucose-1-phosphate in the cytosol. MAR04401 (EC 2.7.7.30), encoded by TNNI3K or FPGT or FPGT-TNNI3K. PMID 5646162, 6251080.
- 6-deoxy-L-galactose + ATP <=> ADP + H+ + L-fucose-1-phosphate in the cytosol. MAR04402 (EC 2.7.1.52), encoded by FCSK. PMID 12056818, 12413479.
- GDP-4-dehydro-6-deoxy-D-mannose + H+ + NADPH => GDP-L-fucose + NADP+ in the cytosol. MAR08768 (EC 1.1.1.271), encoded by GFUS.
- GTP + H+ + mannose-1-phosphate => GDP-mannose + PPi in the cytosol. MAR04387 (EC 2.7.7.13), encoded by GMPPA or GMPPB or AMIGO3. PMID 10025667, 8549746, 9451026. Closed in the default model.
- D-glucitol + NADP+ => glucose + H+ + NADPH in the cytosol. MAR04316 (EC 1.1.1.21), encoded by AKR1B1 or AKR1B10. Closed in the default model.
- ATP + mannose => ADP + H+ + mannose-6-phosphate in the cytosol. MAR04490 (EC 2.7.1.1), encoded by HKDC1 or HK1 or HK2 or HK3. PMID 16906315, 7061426, 7150652, 8717435. Closed in the default model.
- D-glucitol + NAD+ => glucose + H+ + NADH in the cytosol. Aldehyde Reductase (EC 1.1.1.21), no gene assigned. PMID 9537432. Closed in the default model.

Genes: PFKFB4, PFKFB2, PFKFB1, PFKFB3, SORD, AKR1B1, AKR1B10, HKDC1, HK1, HK2, HK3, MPI, POLR3H, PMM1, PMM2, GMPPA, RNF123, GMPPB, AMIGO3, GMDS, GFUS, TNNI3K, FPGT, FPGT-TNNI3K, FCSK, TIGAR, DLX4